One subsystem of Lactobacillus helveticus CNRZ32 (Tjmoutinho/Lactobacillus), a genome-scale metabolic model of Lactobacillus helveticus CNRZ32: 11 reactions and 14 genes.
The model file names no subsystems; reactions are grouped by the subsystem or pathway that their identifiers have in BiGG, VMH, KEGG or MetaCyc, so a group may be only a fragment of its pathway.

reaction | equation | compartment | EC | gene rule | PMID
acetyl-CoA:L-serine O-acetyltransferase | Acetyl-CoA + L-Serine -> CoA + O-Acetyl-L-serine | cytosol | 2.3.1.30 | 326425_._4_._peg_._395 | -
O3-acetyl-L-serine:hydrogen-sulfide 2-amino-2-carboxyethyltransferase | H2S + O-Acetyl-L-serine -> Acetate + L-Cysteine | cytosol | 2.5.1.47, 2.5.1.65 | 326425_._4_._peg_._1643 or 326425_._4_._peg_._1644 | -
L-Cysteine hydrogen-sulfide-lyase (deaminating; pyruvate-forming) | H2O + L-Cysteine -> NH3 + Pyruvate + H+ + H2S | cytosol | 4.1.99.1, 4.4.1.1, 4.4.1.28 | 326425_._4_._peg_._394 | -
Methylthioadenosine methylthioribohydrolase | H2O + 5-Methylthioadenosine <-> Adenine + 5-Methylthio-D-ribose | cytosol | 3.2.2.16, 3.2.2.9 | 326425_._4_._peg_._1080 and 326425_._4_._peg_._1080 | -
S-Adenosyl-L-homocysteine homocysteinylribohydrolase | H2O + S-Adenosyl-homocysteine <-> Adenine + S-Ribosylhomocysteine | cytosol | 3.2.2.9 | 326425_._4_._peg_._1080 and 326425_._4_._peg_._1080 | -
5-Methyltetrahydropteroyltri-L-glutamate:L-homocysteine S-methyltransferase | Homocysteine + 5-Methyltetrahydropteroyltri-L-glutamate <-> L-Methionine + Tetrahydropteroyltri-L-glutamate | cytosol | 2.1.1.14 | 326425_._4_._peg_._361 | -
ATP:L-methionine S-adenosyltransferase | H2O + ATP + L-Methionine -> Phosphate + PPi + S-Adenosyl-L-methionine + H+ | cytosol | 2.5.1.6 | 326425_._4_._peg_._2100 | -
S-Adenosyl-L-methionine:L-homocysteine S-methyltransferase | S-Adenosyl-L-methionine + Homocysteine -> S-Adenosyl-homocysteine + L-Methionine + H+ | cytosol | 2.1.1.10 | 326425_._4_._peg_._1400 or 326425_._4_._peg_._1402 | -
2-keto-4-methylthiobutyrate transamination | L-Glutamate + 4-methylthio 2-oxobutyrate <-> 2-Oxoglutarate + L-Methionine | cytosol | 2.6.1.5, 2.6.1.57 | 326425_._4_._peg_._823 | -
3-Mercaptolactate:NAD+ oxidoreductase | NAD + 3-Mercaptolactate <-> NADH + H+ + Mercaptopyruvate | cytosol | 1.1.1.27 | 326425_._4_._peg_._1186 or 326425_._4_._peg_._1930 or 326425_._4_._peg_._2319 | -
Succinyl-CoA:L-homoserine O-succinyltransferase | Succinyl-CoA + L-Homoserine -> CoA + O-Succinyl-L-homoserine | cytosol | 2.3.1.46 | 326425_._4_._peg_._1642 | -

Subsystem: Cysteine and methionine metabolism